Generic genome-scale metabolic model of Homo sapiens (QuantitativeBiology/ai-hackathon-humangem): Tyrosine metabolism
Organism: Homo sapiens
77 reactions and 50 genes.

1. Tyrosinase (MAR01816), EC 1.14.18.-
   5,6-dihydroxyindole-2-carboxylate => Melanin  (cytosol)
   Genes: TYRP1
   Evidence: PMID 9434945

2. Steryl-Sulfatase (MAR02536), EC 3.1.6.2
   3,3-diiodo-L-thyronine-4-O-sulfate + H2O <=> 3,3-diiodo-L-thyronine + H+ + sulfate  (Golgi apparatus)
   Genes: STS
   Evidence: PMID 11861502, 2765556, 3988241, 7263841, 8767510

3. Steryl-Sulfatase (MAR02539), EC 3.1.6.2
   3,5-diiodo-L-thyronine-4-O-sulfate + H2O <=> 3,5-diiodo-L-thyronine + H+ + sulfate  (Golgi apparatus)
   Genes: STS
   Evidence: PMID 11861502, 2765556, 3988241, 7263841, 8767510

4. Steryl-Sulfatase (MAR02595), EC 3.1.6.2
   3-monoiodo-L-thyronine-4-O-sulfate + H2O <=> 3-monoiodo-L-thyronine + H+ + sulfate  (Golgi apparatus)
   Genes: STS
   Evidence: PMID 11861502, 2765556, 3988241, 7263841, 8767510

5. Steryl-Sulfatase (MAR02538), EC 3.1.6.2
   3,3-diiodo-L-thyronine-4-O-sulfate + H2O <=> 3,3-diiodo-L-thyronine + H+ + sulfate  (endoplasmic reticulum)
   Genes: STS
   Evidence: PMID 11861502, 2765556, 3988241, 7263841, 8767510

6. Steryl-Sulfatase (MAR02589), EC 3.1.6.2
   3,5-diiodo-L-thyronine-4-O-sulfate + H2O <=> 3,5-diiodo-L-thyronine + H+ + sulfate  (endoplasmic reticulum)
   Genes: STS
   Evidence: PMID 11861502, 2765556, 3988241, 7263841, 8767510

7. Steryl-Sulfatase (MAR02597), EC 3.1.6.2
   3-monoiodo-L-thyronine-4-O-sulfate + H2O <=> 3-monoiodo-L-thyronine + H+ + sulfate  (endoplasmic reticulum)
   Genes: STS
   Evidence: PMID 11861502, 2765556, 3988241, 7263841, 8767510

8. Glucuronosyltransferase (MAR02615), EC 2.4.1.17
   UDP-glucuronate + 3,5,3,5-Tetraiodothyroacetate => H+ + UDP + 3,5,3,5-Tetraiodothyroacetate-Beta-D-Glucuronoside  (cytosol)
   Genes: UGT1A1
   Evidence: PMID 3090812, 7364927, 8070342, 9633995

9. Glucuronosyltransferase (MAR02617), EC 2.4.1.17
   UDP-glucuronate + 3,5,3,5-Tetraiodothyroacetate => H+ + UDP + 3,5,3,5-Tetraiodothyroacetate-Beta-D-Glucuronoside  (endoplasmic reticulum)
   Genes: UGT2B10 or UGT2B28 or UGT2B4 or UGT1A6 or UGT2B7 or UGT2B15 or UGT2B17 or UGT2B11 or UGT1A5 or UGT1A9 or UGT1A1 or UGT1A10 or UGT1A3 or UGT1A7 or UGT1A4
   Evidence: PMID 3090812, 7364927, 8070342, 9633995

10. Glucuronosyltransferase (MAR02619), EC 2.4.1.17
   UDP-glucuronate + 3,3,5-Triiodothyroacetate => H+ + UDP + 3,3,5-Triiodothyroacetate-Beta-D-Glucuronoside  (cytosol)
   Genes: UGT1A1
   Evidence: PMID 2229315, 8070342, 9633995

11. Glucuronosyltransferase (MAR02627), EC 2.4.1.17
   UDP-glucuronate + 3,3,5-Triiodothyroacetate => H+ + UDP + 3,3,5-Triiodothyroacetate-Beta-D-Glucuronoside  (endoplasmic reticulum)
   Genes: UGT2B10 or UGT2B28 or UGT2B4 or UGT1A6 or UGT2B7 or UGT2B15 or UGT2B17 or UGT2B11 or UGT1A5 or UGT1A9 or UGT1A1 or UGT1A10 or UGT1A3 or UGT1A7 or UGT1A4
   Evidence: PMID 2229315, 8070342, 9633995

12. Glucuronosyltransferase (MAR02628), EC 2.4.1.17
   UDP-glucuronate + 3,5,3-Triiodothyroacetate => H+ + UDP + 3,5,3-Triiodothyroacetate-Beta-D-Glucuronoside  (cytosol)
   Genes: UGT1A1
   Evidence: PMID 2229315, 8070342, 9633995

13. Glucuronosyltransferase (MAR02631), EC 2.4.1.17
   UDP-glucuronate + 3,5,3-Triiodothyroacetate => H+ + UDP + 3,5,3-Triiodothyroacetate-Beta-D-Glucuronoside  (endoplasmic reticulum)
   Genes: UGT2B10 or UGT2B28 or UGT2B4 or UGT1A6 or UGT2B7 or UGT2B15 or UGT2B17 or UGT2B11 or UGT1A5 or UGT1A9 or UGT1A1 or UGT1A10 or UGT1A3 or UGT1A7 or UGT1A4
   Evidence: PMID 2229315, 8070342, 9633995

14. Glucuronosyltransferase (MAR02632), EC 2.4.1.17
   UDP-glucuronate + 3,5-Diiodothyroacetate => H+ + UDP + 3,5-Diiodothyroacetate-Beta-D-Glucuronoside  (cytosol)
   Genes: UGT1A1
   Evidence: PMID 2627761, 7410532, 8070342, 9633995

15. Glucuronosyltransferase (MAR02637), EC 2.4.1.17
   UDP-glucuronate + 3,5-Diiodothyroacetate => H+ + UDP + 3,5-Diiodothyroacetate-Beta-D-Glucuronoside  (endoplasmic reticulum)
   Genes: UGT2B10 or UGT2B28 or UGT2B4 or UGT1A6 or UGT2B7 or UGT2B15 or UGT2B17 or UGT2B11 or UGT1A5 or UGT1A9 or UGT1A1 or UGT1A10 or UGT1A3 or UGT1A7 or UGT1A4
   Evidence: PMID 2627761, 7410532, 8070342, 9633995

16. Glutathione Transferase (MAR02995), EC 2.5.1.18
   GSH + L-dopaquinone <=> 5-S-glutathionyl-L-dopa  (peroxisome)
   Genes: GSTK1
   Evidence: PMID 10903891

17. Glutathione Transferase (MAR03154), EC 2.5.1.18
   adrenochrome + GSH <=> 5-S-glutathionyl-adrenochrome hydroquinone  (peroxisome)
   Genes: GSTK1
   Evidence: PMID 9038184, 9164836

18. Glutathione Transferase (MAR03155), EC 2.5.1.18
   GSH + noradrenochrome <=> 5-S-glutathionyl-noradrenochrome hydroquinone  (peroxisome)
   Genes: GSTK1
   Evidence: PMID 9038184, 9164836

19. Glutathione Transferase (MAR03159), EC 2.5.1.18
   GSH + L-dopachrome <=> 5-S-glutathionyl-dopachrome hydroquinone  (peroxisome)
   Genes: GSTK1
   Evidence: PMID 10903891

20. Peroxidase (MAR03391), EC 1.11.1.7
   dopamine + H2O2 => dopamine-O-quinone + 2 H2O  (lysosome)
   Genes: MPO
   Evidence: PMID 9164836

21. Peroxidase (MAR03392), EC 1.11.1.7
   dopamine + H2O2 => dopamine-O-quinone + 2 H2O  (peroxisome)
   Evidence: PMID 9164836

22. Glutathione Transferase (MAR03046), EC 2.5.1.18
   dopamine-O-quinone + GSH <=> 5-S-glutathionyl-dopamine  (peroxisome)
   Genes: GSTK1
   Evidence: PMID 10903891, 9164836

23. Tyrosinase (MAR03613), EC 1.14.18.1
   hordenine + O2 => H2O + N,N-dimethyldopaminequinone  (Golgi apparatus)
   Genes: TYR
   Evidence: PMID 10620346

24. Tyrosinase (MAR03614), EC 1.14.18.1
   hordenine + O2 => H2O + N,N-dimethyldopaminequinone  (lysosome)
   Genes: TYR
   Evidence: PMID 10620346

25. Methionine Synthase (MAR04015), EC 2.1.1.13
   noradrenaline => 5 H+ + noradrenochrome  (endoplasmic reticulum)

26. L-phenylalanine carboxy-lyase (phenylethylamine-forming) (MAR04681), EC 4.1.1.28
   H+ + phenylalanine => CO2 + phenethylamine  (cytosol)
   Genes: DDC

27. Phenethylamine:oxygen oxidoreductase (deaminating) (MAR04682), EC 1.4.3.4, 1.4.3.21
   H2O + O2 + phenethylamine => H+ + H2O2 + NH3 + phenylacetaldehyde  (cytosol)
   Genes: AOC1 or MAOB or AOC3 or AOC2 or MAOA

28. Phenylacetaldehyde:NAD+ oxidoreductase (MAR04683), EC 1.2.1.5, 1.2.1.39
   H2O + NAD+ + phenylacetaldehyde => 2 H+ + NADH + phenylacetate  (cytosol)
   Genes: ALDH3B1 or ALDH3A1 or ALDH3B2
   Evidence: PMID 15230339

29. Aldehyde:NADP+ oxidoreductase (MAR04686), EC 1.2.1.5
   2 H+ + NADPH + phenylacetate <=> H2O + NADP+ + phenylacetaldehyde  (cytosol)
   Genes: ALDH3B1 or ALDH3A1 or ALDH3B2
   Evidence: PMID 17379813, 18621017

30. Formation of Tyraminium (MAR11224)
   H+ + NADPH + O2 + phenethylamine => H2O + NADP+ + tyramine  (cytosol)
   Evidence: PMID 23683503

31. aryl sulfotransferase (PAPS) (MAR08535), EC 2.8.2.1
   PAPS + tyramine => H+ + PAP + tyramine-O-sulfate  (cytosol)
   Genes: SULT1A1 or SULT1A2 or SULT1A4 or SULT1A3

32. Formation of Dopamine (MAR11225)
   H+ + NADPH + O2 + tyramine => dopamine + H2O + NADP+  (cytosol)
   Evidence: PMID 23683503

33. aryl sulfotransferase (dopamine) (MAR07689), EC 2.8.2.1
   dopamine + PAPS => dopamine-3-O-sulfate + H+ + PAP  (cytosol)
   Genes: SULT1A1 or SULT1A2 or SULT1A4 or SULT1A3

34. Dopamine 4-O-Sulfotransferase (MAR12001), EC 2.8.2.1
   dopamine + PAPS => H+ + PAP + Dopamine 4-O-Sulphate  (cytosol)
   Genes: SULT1A1 or SULT1A3
   Evidence: PMID 23683503

35. Dopamine 4-O-Glucuronidation (MAR12002), EC 2.4.1.17
   dopamine + UDP-glucuronate => H+ + UDP + Dopamine-4-O-Glucuronide  (cytosol)
   Evidence: PMID 19116261

36. Dopamine 3-O-Glucuronidation (MAR12003), EC 2.4.1.17
   dopamine + UDP-glucuronate => H+ + UDP + Dopamine-3-O-Glucuronide  (cytosol)
   Evidence: PMID 23683503

37. Tyrosinase: Dopamine Oxidation (MAR12004), EC 1.14.18.1
   2 dopamine + O2 => 2 dopamine-O-quinone + 2 H2O  (cytosol)
   Genes: TYR
   Evidence: PMID 10563835

38. Dopamine-O-Quinone Oxidase (MAR12017)
   dopamine-O-quinone + H2O2 => H2O + 6-Hydroxydopamine-Quinone  (cytosol)
   Evidence: PMID 10563835

39. Dopamine-O-Quinone Cysteine Addition (MAR12018)
   cysteine + dopamine-O-quinone => 5-S-Cysteinyldopamine  (cytosol)
   Evidence: PMID 14985818, 9952424

40. homogentisate hydroxylation (MAR04702), EC 4.1.1.-
   homogentisate + NADPH + O2 => CO2 + gentisate aldehyde + H2O + NADP+  (cytosol)

41. Gentisate aldehyde:NAD+ oxidoreductase (MAR04703), EC 1.2.1.29
   gentisate aldehyde + H2O + NAD+ => 2,5-dihydroxybenzoate + 2 H+ + NADH  (cytosol)
   Genes: AOX1
   Evidence: PMID 11569919, 16143537

42. aldehyde oxidase (gentisate aldehyde) (MAR04704), EC 1.2.3.1
   gentisate aldehyde + H2O + O2 => 2,5-dihydroxybenzoate + H+ + H2O2  (cytosol)
   Genes: AOX1
   Evidence: PMID 11569919, 16143537

43. NADPH:oxygen oxidoreductase (MAR07701), EC 1.11.1.-, 1.6.3.1
   H+ + NADPH + O2 => H2O2 + NADP+  (cytosol)
   Genes: DUOX1 or DUOX2

44. sulfotransferase (noradrenaline) (MAR08094), EC 2.8.2.1
   noradrenaline + PAPS => H+ + norepinephrine sulfate + PAP  (cytosol)
   Genes: SULT1A3

45. methylamine:oxygen oxidoreductase (deaminating) (copper-containing) (MAR08529), EC 1.4.3.21, 1.4.3.22
   H2O + methylamine + O2 => formaldehyde + H+ + H2O2 + NH3  (cytosol)
   Genes: AOC1 or AOC3 or AOC2
   Evidence: PMID 11136547, 14715500, 9131641

46. S-(hydroxymethyl)glutathione formaldehyde-lyase (glutathione-forming) (MAR03935), EC 4.4.1.22
   formaldehyde + GSH <=> hydroxymethylglutathione  (cytosol)

47. alcohol dehydrogenase (formaldehyde) (MAR08530), EC 1.1.1.1
   formaldehyde + GSH + NAD+ <=> formylglutathione + H+ + NADH  (cytosol)
   Genes: ADHFE1 or ADH6 or ADH1A or ADH7 or ADH5 or ADH1C

48. aryl sulfotransferase (PAPS) (MAR08534), EC 2.8.2.1
   PAPS + triiodothyronine => 3,5,3-triiodothyronine-4-sulfate + H+ + PAP  (cytosol)
   Genes: SULT1A1 or SULT1A2 or SULT1A4 or SULT1A3

49. L-tyrosine,tetrahydrobiopterin:oxygen oxidoreductase(3-hydroxylating) (MAR08537), EC 1.14.16.2
   O2 + tetrahydrobiopterin + tyrosine => 4alpha-hydroxytetrahydrobiopterin + L-dopa  (cytosol)
   Genes: TH

50. 3,4-dihydroxy-L-phenylalanine:oxygen oxidoreductase (MAR08542), EC 1.14.18.1
   2 L-dopa + O2 => 2 H2O + 2 L-dopaquinone  (cytosol)
   Genes: TYR

51. 1,2-benzenediol:oxygen oxidoreductase (MAR08541), EC 1.14.18.1
   O2 + 2 tyrosine => 2 L-dopa  (cytosol)
   Genes: TYR

52. tyrosinase (4-coumarate) (MAR08630), EC 1.14.18.1
   2 4-coumarate + O2 => 2 caffeate  (cytosol)

53. Acetylation of Tyrosine (MAR11458), EC 2.3.1.1
   acetyl-CoA + tyrosine => CoA + H+ + N-Acetyl-Tyrosine  (mitochondria)
   Evidence: PMID 7705801, 2507878, 11005799

54. Alternative Route for Formation of Succinylacetone, from Fumarylacetoacetate (MAR11462)
   fumarylacetoacetate + H+ + NADH => NAD+ + Succinyl-Acetoacetate  (cytosol)
   Evidence: PMID 270706, 8790725, 12052898, 16448836, 7246125, 8776026

55. Alternative Route for Formation of Succinylacetone, from Succinyl-Acetoacetate (MAR11464)
   H+ + Succinyl-Acetoacetate => CO2 + Succinylacetone  (cytosol)
   Evidence: PMID 270706, 8790725, 12052898, 16448836, 7246125, 8776026

56. Alternative Route for Formation of Succinylacetone, from Maleylacetoacetate (MAR11463)
   4-maleylacetoacetate + H+ + NADH => NAD+ + Succinyl-Acetoacetate  (cytosol)
   Evidence: PMID 270706, 8790725, 12052898, 16448836, 7246125, 8776026

57. Formation of vanilpyruvic acid from Vanilalanine (MAR11467), EC 2.6.1.2
   3-O-methyldopa + AKG <=> glutamate + vanilpyruvic acid  (cytosol)
   Genes: GPT2 or GPT

58. Formation of Vanil-Lactate (MAR11468)
   H+ + NADH + vanilpyruvic acid <=> NAD+ + Vanil-Lactate  (cytosol)

59. Acetylation of 3-Methoxy-Tyrosine (MAR11470)
   3-O-methyldopa + acetyl-CoA => CoA + H+ + N-Acetylvanilalanine  (mitochondria)

60. 3, 4-Dihydroxyphenylethanol:NADP+ Reductase (MAR12005), EC 1.1.1.2
   3,4-dihydroxyphenylacetaldehyde + H+ + NADPH => NADP+ + 3,4-Dihydroxyphenylethanol  (cytosol)
   Genes: AKR1A1
   Evidence: PMID 10797558

61. Gamma-Glutamyltransferase (MAR12014), EC 2.3.2.2
   5-S-glutathionyl-L-dopa + H2O <=> glutamate + 5-S-Cysteinylglycine Dopa  (extracellular)
   Genes: GGT5
   Evidence: PMID 9195564

62. Cysteinylglycine Dipeptidase (MAR12015)
   H2O + 5-S-Cysteinylglycine Dopa => 5-S-cysteinyldopa + glycine  (extracellular)
   Evidence: PMID 9195564

63. L-dopachrome reduction (MAR03599)
   H+ + L-dopachrome + NADH <=> 2-carboxy-2,3-dihydro-5,6-dihydroxyindole + NAD+  (cytosol)
   Evidence: PMID 11744399

64. tyrosinase (2-carboxy-2,3-dihydro-5,6-dihydroxyindole) (MAR08533), EC 1.14.18.1
   2 2-carboxy-2,3-dihydro-5,6-dihydroxyindole + O2 => 2 H2O + 2 L-dopachrome  (cytosol)
   Genes: TYR

65. L-Dopachrome Decarboxylation (MAR12012)
   H+ + L-dopachrome => CO2 + 5,6-dihydroxyindole  (cytosol)
   Evidence: PMID 23683503

66. Tyrosinase: 5, 6-Dihydroxyindole Oxygen Oxidoreductase (MAR12024), EC 1.14.18.1
   2 5,6-dihydroxyindole + O2 => 2 H2O + 2 indole-5,6-quinone  (cytosol)
   Genes: TYR
   Evidence: PMID 24548101

67. 5,6-dihydroxyindole-2-carboxylate to eumelanin conversion (MAR08540)
   5,6-dihydroxyindole-2-carboxylate + O2 + indole-5,6-quinone => H2O + eumelanin  (cytosol)

68. Phenylacetaldehyde:NAD+ oxidoreductase (MAR04685), EC 1.2.1.5, 1.2.1.39
   H2O + NAD+ + phenylacetaldehyde => 2 H+ + NADH + phenylacetate  (mitochondria)
   Genes: ALDH3B1 or ALDH3A1 or ALDH3B2
   Evidence: PMID 15230339

69. Aldehyde:NADP+ oxidoreductase (MAR04687), EC 1.2.1.5
   2 H+ + NADPH + phenylacetate <=> H2O + NADP+ + phenylacetaldehyde  (mitochondria)
   Genes: ALDH3B1 or ALDH3A1 or ALDH3B2
   Evidence: PMID 17379813, 18621017

70. thyroid peroxidase (iodine) (MAR06793), EC 1.11.1.8
   iodine + tyrosine => 3-iodo-L-tyrosine + H+ + iodide  (cytosol)
   Genes: TPO

71. thyroid peroxidase (3-iodo-L-tyrosine) (MAR06794), EC 1.11.1.8
   3-iodo-L-tyrosine + iodine => 3,5-diiodo-L-tyrosine + H+ + iodide  (cytosol)
   Genes: TPO

72. iodide:hydrogen-peroxide oxidoreductase (MAR06988), EC 1.11.1.8
   2 H+ + H2O2 + 2 iodide => 2 H2O + iodine  (cytosol)
   Genes: TPO

73. Leukoaminochrome Autoxidation (MAR12019)
   leukoaminochrome + O2 => H2O2 + 2,3-Dihydro-1H-Indole-5,6-Dione  (cytosol)
   Evidence: PMID 22966478

74. Dt-Diaphorase: NADP Quinone Oxireductase (MAR12020), EC 1.6.5.2
   H+ + 2,3-Dihydro-1H-Indole-5,6-Dione + NADPH => leukoaminochrome + NADP+  (cytosol)
   Genes: NQO1
   Evidence: PMID 22966478

75. Dt-Diaphorase: NAD Quinone Oxireductase (MAR12021), EC 1.6.5.2
   H+ + 2,3-Dihydro-1H-Indole-5,6-Dione + NADH => leukoaminochrome + NAD+  (cytosol)
   Genes: NQO1
   Evidence: PMID 22966478

76. aminochrome tautomerisation to 5,6-dihydroxyindole (MAR12022)
   2,3-Dihydro-1H-Indole-5,6-Dione => 5,6-dihydroxyindole  (cytosol)
   Evidence: PMID 17395592
   Note: Non-enzymatic rearrangement of aminochrome (dopaminochrome) to 5,6-dihydroxyindole (PMID:17395592); RHEA:70199 is catalysed only by an insect enzyme (Drosophila yellow-h).

77. 2, 3-Dihydro-1H-Indole-5, 6-Dione Glutathione Conjugation (MAR12023), EC 2.5.1.18
   GSH + 2,3-Dihydro-1H-Indole-5,6-Dione <=> 5-S-glutathionyl-aminochrome reduced  (cytosol)
   Genes: GSTM2
   Evidence: PMID 24548101